Fatty acid synthesis in Staphylococcus aureus PPUKM 261 2009
Subsystem of AGORA2 Staphylococcus aureus PPUKM 261 2009, a genome-scale metabolic model of Staphylococcus aureus PPUKM 261 2009, version 2.01. It holds 124 reactions and 7 genes.

- 2-methylpropionyl-ACP,isobutyryl-ACP + H+ + Malonyl-[acyl-carrier protein] => 4-methyl-3-oxo-pentanoyl-ACP + acyl carrier protein + CO2 in the cytosol. 2-methylpropionyl-ACPmalonyl-[acyl-carrier-protein] C-acyltransferase (decarboxylating) (EC 2.3.1.41), encoded by C766_RS0104820 and unknown gene.
- 4-methyl-3-oxo-pentanoyl-ACP + H+ + NADPH <=> 4-methyl-3-hydroxy-pentanoyl-ACP + NADP+ in the cytosol. 4-methyl-3-oxo-pentanoyl-ACPNADP+ oxidoreductase (EC 1.1.1.100), encoded by C766_RS0106085.
- 3-methylbutanoyl-ACP,isovaleryl-ACP + H+ + Malonyl-[acyl-carrier protein] => 5-methyl-3-oxo-hexanoyl-ACP + acyl carrier protein + CO2 in the cytosol. 3-methylbutanoyl-ACPmalonyl-[acyl-carrier-protein] C-acyltransferase (decarboxylating) (EC 2.3.1.41), encoded by C766_RS0104820 and unknown gene.
- 5-methyl-3-oxo-hexanoyl-ACP + H+ + NADPH <=> 5-methyl-3-hydroxy-hexanoyl-ACP + NADP+ in the cytosol. 5-methyl-3-oxo-hexanoyl-ACPNADP+ oxidoreductase (EC 1.1.1.100), encoded by C766_RS0106085.
- 5-methyl-3-hydroxy-hexanoyl-ACP => 5-methyl-trans-hex-2-enoyl-ACP + H2O in the cytosol. 5-methyl-3-hydroxy-hexanoyl-ACP hydro-lyase (EC 4.2.1.59), no gene assigned.
- 5-methyl-trans-hex-2-enoyl-ACP + H+ + NADH => 5-methyl-hexanoyl-ACP + NAD+ in the cytosol. 5-methyl-trans-hex-2-enoyl-ACPNAD+ oxidoreductase (A-specific) (EC 1.3.1.9), encoded by C766_RS0104955.
- 5-methyl-hexanoyl-ACP + H+ + Malonyl-[acyl-carrier protein] => 7-methyl-3-oxo-octanoyl-ACP + acyl carrier protein + CO2 in the cytosol. 5-methyl-hexanoyl-ACPmalonyl-[acyl-carrier-protein] C-acyltransferase (decarboxylating) (EC 2.3.1.41), encoded by C766_RS0104820 and unknown gene.
- 7-methyl-3-oxo-octanoyl-ACP + H+ + NADPH <=> 7-methyl-3-hydroxy-octanoyl-ACP + NADP+ in the cytosol. 7-methyl-3-oxo-octanoyl-ACPNADP+ oxidoreductase (EC 1.1.1.100), encoded by C766_RS0106085.
- 7-methyl-3-hydroxy-octanoyl-ACP => 7-methyl-trans-oct-2-enoyl-ACP + H2O in the cytosol. 7-methyl-3-hydroxy-octanoyl-ACP hydro-lyase (EC 4.2.1.59), no gene assigned.
- 7-methyl-trans-oct-2-enoyl-ACP + H+ + NADH => 7-methyl-octanoyl-ACP + NAD+ in the cytosol. 7-methyl-trans-oct-2-enoyl-ACPNAD+ oxidoreductase (A-specific) (EC 1.3.1.9), encoded by C766_RS0104955.
- 7-methyl-octanoyl-ACP + H+ + Malonyl-[acyl-carrier protein] => 9-methyl-3-oxo-decanoyl-ACP + acyl carrier protein + CO2 in the cytosol. 7-methyl-octanoyl-ACPmalonyl-[acyl-carrier-protein] C-acyltransferase (decarboxylating) (EC 2.3.1.41), encoded by C766_RS0104820 and unknown gene.
- 9-methyl-3-oxo-decanoyl-ACP + H+ + NADPH <=> 9-methyl-3-hydroxy-decanoyl-ACP + NADP+ in the cytosol. 9-methyl-3-oxo-decanoyl-ACPNADP+ oxidoreductase (EC 1.1.1.100), encoded by C766_RS0106085.
- 9-methyl-3-hydroxy-decanoyl-ACP => 9-methyl-trans-dec-2-enoyl-ACP + H2O in the cytosol. 9-methyl-3-hydroxy-decanoyl-ACP hydro-lyase (EC 4.2.1.59), no gene assigned.
- 9-methyl-trans-dec-2-enoyl-ACP + H+ + NADH => 9-methyl-decanoyl-ACP + NAD+ in the cytosol. 9-methyl-trans-dec-2-enoyl-ACPNAD+ oxidoreductase (A-specific) (EC 1.3.1.9), encoded by C766_RS0104955.
- 9-methyl-decanoyl-ACP + H+ + Malonyl-[acyl-carrier protein] => 11-methyl-3-oxo-dodecanoyl-ACP + acyl carrier protein + CO2 in the cytosol. 9-methyl-decanoyl-ACPmalonyl-[acyl-carrier-protein] C-acyltransferase (decarboxylating) (EC 2.3.1.41), encoded by unknown gene and C766_RS0104820.
- 11-methyl-3-oxo-dodecanoyl-ACP + H+ + NADPH <=> 11-methyl-3-hydroxy-dodecanoyl-ACP + NADP+ in the cytosol. 11-methyl-3-oxo-dodecanoyl-ACPNADP+ oxidoreductase (EC 1.1.1.100), encoded by C766_RS0106085.
- 11-methyl-3-hydroxy-dodecanoyl-ACP => 11-methyl-trans-dodec-2-enoyl-ACP + H2O in the cytosol. 11-methyl-3-hydroxy-dodecanoyl-ACP hydro-lyase (EC 4.2.1.59), no gene assigned.
- 11-methyl-trans-dodec-2-enoyl-ACP + H+ + NADH => 11-methyl-dodecanoyl-ACP + NAD+ in the cytosol. 11-methyl-trans-dodec-2-enoyl-ACPNAD+ oxidoreductase (A-specific) (EC 1.3.1.9), encoded by C766_RS0104955.
- 11-methyl-dodecanoyl-ACP + H+ + Malonyl-[acyl-carrier protein] => 13-methyl-3-oxo-tetra-decanoyl-ACP + acyl carrier protein + CO2 in the cytosol. 11-methyl-dodecanoyl-ACPmalonyl-[acyl-carrier-protein] C-acyltransferase (decarboxylating) (EC 2.3.1.41), encoded by unknown gene and C766_RS0104820.
- 13-methyl-3-oxo-tetra-decanoyl-ACP + H+ + NADPH <=> 13-methyl-3-hydroxy-tetra-decanoyl-ACP + NADP+ in the cytosol. 13-methyl-3-oxo-tetra-decanoyl-ACPNADP+ oxidoreductase (EC 1.1.1.100), encoded by C766_RS0106085.
- 13-methyl-3-hydroxy-tetra-decanoyl-ACP => 13-methyl-trans-tetra-dec-2-enoyl-ACP + H2O in the cytosol. 13-methyl-3-hydroxy-tetra-decanoyl-ACP hydro-lyase (EC 4.2.1.59), no gene assigned.
- 13-methyl-trans-tetra-dec-2-enoyl-ACP + H+ + NADH => 13-methyl-tetra-decanoyl-ACP + NAD+ in the cytosol. 13-methyl-trans-tetra-dec-2-enoyl-ACPNAD+ oxidoreductase (A-specific) (EC 1.3.1.9), encoded by C766_RS0104955.
- 13-methyl-tetra-decanoyl-ACP + H+ + Malonyl-[acyl-carrier protein] => 15-methyl-3-oxo-hexa-decanoyl-ACP + acyl carrier protein + CO2 in the cytosol. 13-methyl-tetra-decanoyl-ACPmalonyl-[acyl-carrier-protein] C-acyltransferase (decarboxylating) (EC 2.3.1.41), encoded by C766_RS0104820 and unknown gene.
- 15-methyl-3-oxo-hexa-decanoyl-ACP + H+ + NADPH <=> 15-methyl-3-hydroxy-hexa-decanoyl-ACP + NADP+ in the cytosol. 15-methyl-3-oxo-hexa-decanoyl-ACPNADP+ oxidoreductase (EC 1.1.1.100), encoded by C766_RS0106085.
- 15-methyl-3-hydroxy-hexa-decanoyl-ACP => 15-methyl-trans-hexa-dec-2-enoyl-ACP + H2O in the cytosol. 15-methyl-3-hydroxy-hexa-decanoyl-ACP hydro-lyase (EC 4.2.1.59), no gene assigned.
- 15-methyl-trans-hexa-dec-2-enoyl-ACP + H+ + NADH => 15-methyl-hexa-decanoyl-ACP + NAD+ in the cytosol. 15-methyl-trans-hexa-dec-2-enoyl-ACPNAD+ oxidoreductase (A-specific) (EC 1.3.1.9), encoded by C766_RS0104955.
- 2-methylbutanoyl-ACP,2-methylbutyryl-ACP + H+ + Malonyl-[acyl-carrier protein] => 4-methyl-3-oxo-hexanoyl-ACP + acyl carrier protein + CO2 in the cytosol. 4-methyl-3-oxo-hexanoyl-ACPmalonyl-[acyl-carrier-protein] C-acyltransferase (decarboxylating) (EC 2.3.1.41), encoded by unknown gene and C766_RS0104820.
- 4-methyl-3-oxo-hexanoyl-ACP + H+ + NADPH <=> 4-methyl-3-hydroxy-hexanoyl-ACP + NADP+ in the cytosol. 4-methyl-3-oxo-hexanoyl-ACPNADP+ oxidoreductase (EC 1.1.1.100), encoded by C766_RS0106085.
- 4-methyl-3-hydroxy-hexanoyl-ACP => 4-methyl-trans-hex-2-enoyl-ACP + H2O in the cytosol. 4-methyl-3-hydroxy-hexanoyl-ACP hydro-lyase (EC 4.2.1.59), no gene assigned.
- 4-methyl-trans-hex-2-enoyl-ACP + H+ + NADH => 4-methyl-hexanoyl-ACP + NAD+ in the cytosol. 4-methyl-trans-hex-2-enoyl-ACPNAD+ oxidoreductase (A-specific) (EC 1.3.1.9), encoded by C766_RS0104955.
- 4-methyl-hexanoyl-ACP + H+ + Malonyl-[acyl-carrier protein] => 6-methyl-3-oxo-octanoyl-ACP + acyl carrier protein + CO2 in the cytosol. 4-methyl-hexanoyl-ACPmalonyl-[acyl-carrier-protein] C-acyltransferase (decarboxylating) (EC 2.3.1.41), encoded by C766_RS0104820 and unknown gene.
- 6-methyl-3-oxo-octanoyl-ACP + H+ + NADPH <=> 6-methyl-3-hydroxy-octanoyl-ACP + NADP+ in the cytosol. 6-methyl-3-oxo-octanoyl-ACPNADP+ oxidoreductase (EC 1.1.1.100), encoded by C766_RS0106085.
- 6-methyl-3-hydroxy-octanoyl-ACP => 6-methyl-trans-oct-2-enoyl-ACP + H2O in the cytosol. 6-methyl-3-hydroxy-octanoyl-ACP hydro-lyase (EC 4.2.1.59), no gene assigned.
- 6-methyl-trans-oct-2-enoyl-ACP + H+ + NADH => 6-methyl-octanoyl-ACP + NAD+ in the cytosol. 6-methyl-trans-oct-2-enoyl-ACPNAD+ oxidoreductase (A-specific) (EC 1.3.1.9), encoded by C766_RS0104955.
- 6-methyl-octanoyl-ACP + H+ + Malonyl-[acyl-carrier protein] => 8-methyl-3-oxo-decanoyl-ACP + acyl carrier protein + CO2 in the cytosol. 6-methyl-octanoyl-ACPmalonyl-[acyl-carrier-protein] C-acyltransferase (decarboxylating) (EC 2.3.1.41), encoded by C766_RS0104820 and unknown gene.
- 8-methyl-3-oxo-decanoyl-ACP + H+ + NADPH <=> 8-methyl-3-hydroxy-decanoyl-ACP + NADP+ in the cytosol. 8-methyl-3-oxo-decanoyl-ACPNADP+ oxidoreductase (EC 1.1.1.100), encoded by C766_RS0106085.
- 8-methyl-3-hydroxy-decanoyl-ACP => 8-methyl-trans-dec-2-enoyl-ACP + H2O in the cytosol. 8-methyl-3-hydroxy-decanoyl-ACP hydro-lyase (EC 4.2.1.59), no gene assigned.
- 8-methyl-trans-dec-2-enoyl-ACP + H+ + NADH => 8-methyl-decanoyl-ACP + NAD+ in the cytosol. 8-methyl-trans-dec-2-enoyl-ACPNAD+ oxidoreductase (A-specific) (EC 1.3.1.9), encoded by C766_RS0104955.
- 8-methyl-decanoyl-ACP + H+ + Malonyl-[acyl-carrier protein] => 10-methyl-3-oxo-dodecanoyl-ACP + acyl carrier protein + CO2 in the cytosol. 8-methyl-decanoyl-ACPmalonyl-[acyl-carrier-protein] C-acyltransferase (decarboxylating) (EC 2.3.1.41), encoded by unknown gene and C766_RS0104820.
- 10-methyl-3-oxo-dodecanoyl-ACP + H+ + NADPH <=> 10-methyl-3-hydroxy-dodecanoyl-ACP + NADP+ in the cytosol. 10-methyl-3-oxo-dodecanoyl-ACPNADP+ oxidoreductase (EC 1.1.1.100), encoded by C766_RS0106085.
- 10-methyl-3-hydroxy-dodecanoyl-ACP => 10-methyl-trans-dodec-2-enoyl-ACP + H2O in the cytosol. 10-methyl-3-hydroxy-dodecanoyl-ACP hydro-lyase (EC 4.2.1.59), no gene assigned.
- 10-methyl-trans-dodec-2-enoyl-ACP + H+ + NADH => 10-methyl-dodecanoyl-ACP + NAD+ in the cytosol. 10-methyl-trans-dodec-2-enoyl-ACPNAD+ oxidoreductase (A-specific) (EC 1.3.1.9), encoded by C766_RS0104955.
- 10-methyl-dodecanoyl-ACP + H+ + Malonyl-[acyl-carrier protein] => 12-methyl-3-oxo-tetra-decanoyl-ACP + acyl carrier protein + CO2 in the cytosol. 10-methyl-dodecanoyl-ACPmalonyl-[acyl-carrier-protein] C-acyltransferase (decarboxylating) (EC 2.3.1.41), encoded by C766_RS0104820 and unknown gene.
- 12-methyl-3-oxo-tetra-decanoyl-ACP + H+ + NADPH <=> 12-methyl-3-hydroxy-tetra-decanoyl-ACP + NADP+ in the cytosol. 12-methyl-3-oxo-tetra-decanoyl-ACPNADP+ oxidoreductase (EC 1.1.1.100), encoded by C766_RS0106085.
- 12-methyl-3-hydroxy-tetra-decanoyl-ACP => 12-methyl-trans-tetra-dec-2-enoyl-ACP + H2O in the cytosol. 12-methyl-3-hydroxy-tetra-decanoyl-ACP hydro-lyase (EC 4.2.1.59), no gene assigned.
- 12-methyl-trans-tetra-dec-2-enoyl-ACP + H+ + NADH => 12-methyl-tetra-decanoyl-ACP + NAD+ in the cytosol. 12-methyl-trans-tetra-dec-2-enoyl-ACPNAD+ oxidoreductase (A-specific) (EC 1.3.1.9), encoded by C766_RS0104955.
- 12-methyl-tetra-decanoyl-ACP + H+ + Malonyl-[acyl-carrier protein] => 14-methyl-3-oxo-hexa-decanoyl-ACP + acyl carrier protein + CO2 in the cytosol. 12-methyl-tetra-decanoyl-ACPmalonyl-[acyl-carrier-protein] C-acyltransferase (decarboxylating) (EC 2.3.1.41), encoded by unknown gene and C766_RS0104820.
- 14-methyl-3-oxo-hexa-decanoyl-ACP + H+ + NADPH <=> 14-methyl-3-hydroxy-hexa-decanoyl-ACP + NADP+ in the cytosol. 14-methyl-3-oxo-hexa-decanoyl-ACPNADP+ oxidoreductase (EC 1.1.1.100), encoded by C766_RS0106085.
- 14-methyl-3-hydroxy-hexa-decanoyl-ACP => 14-methyl-trans-hexa-dec-2-enoyl-ACP + H2O in the cytosol. 14-methyl-3-hydroxy-hexa-decanoyl-ACP hydro-lyase (EC 4.2.1.59), no gene assigned.
- 14-methyl-trans-hexa-dec-2-enoyl-ACP + H+ + NADH => 14-methyl-hexa-decanoyl-ACP + NAD+ in the cytosol. 14-methyl-trans-hexa-dec-2-enoyl-ACPNAD+ oxidoreductase (A-specific) (EC 1.3.1.9), encoded by C766_RS0104955.
- H+ + NADH + trans-Oct-2-enoyl-CoA => NAD+ + Octanoyl-CoA (n-C8:0CoA) in the cytosol. acyl-CoA dehydrogenase (octanoyl-CoA), reversed (EC 1.3.8.7, 1.3.8.8), encoded by C766_RS0112110.
- trans-Dec-2-enoyl-CoA + H+ + NADH => Decanoyl-CoA (n-C10:0CoA) + NAD+ in the cytosol. acyl-CoA dehydrogenase (decanoyl-CoA), reversed (EC 1.3.8.7, 1.3.8.8), encoded by C766_RS0112110.
- trans-Dodec-2-enoyl-CoA + H+ + NADH => Dodecanoyl-CoA (n-C12:0CoA) + NAD+ in the cytosol. acyl-CoA dehydrogenase (dodecanoyl-CoA), reversed (EC 1.3.8.7, 1.3.8.8), encoded by C766_RS0112110.
- H+ + NADH + trans-Tetradec-2-enoyl-CoA => NAD+ + Tetradecanoyl-CoA (n-C14:0CoA) in the cytosol. acyl-CoA dehydrogenase (tetradecanoyl-CoA), reversed (EC 1.3.8.7, 1.3.8.8), encoded by C766_RS0112110.
- H+ + trans-Hexadec-2-enoyl-CoA + NADH => NAD+ + Palmitoyl-CoA (n-C16:0CoA) in the cytosol. acyl-CoA dehydrogenase (hexadecanoyl-CoA), irreversible (EC 1.3.8.7, 1.3.8.8), encoded by C766_RS0112110.
- 10-methyl-trans-undec-2-enoyl-ACP + H+ + NADH => 10-methyl-undecanoyl-ACP + NAD+ in the cytosol. 10-methyl-trans-undec-2-enoyl-ACPNAD+ oxidoreductase (A-specific) (EC 1.3.1.9), encoded by C766_RS0104955.
- 10-methyl-undecanoyl-ACP + H+ + Malonyl-[acyl-carrier protein] => 12-methyl-3-oxo-tridecanoyl-ACP + acyl carrier protein + CO2 in the cytosol. 10-methyl-undecanoyl-ACPmalonyl-[acyl-carrier-protein] C-acyltransferase (decarboxylating) (EC 2.3.1.41), encoded by unknown gene and C766_RS0104820.
- 12-methyl-3-oxo-tridecanoyl-ACP + H+ + NADPH <=> 12-methyl-3-hydroxy-tridecanoyl-ACP + NADP+ in the cytosol. 12-methyl-3-oxo-tridecanoyl-ACPNADP+ oxidoreductase (EC 1.1.1.100), encoded by C766_RS0106085.
- 12-methyl-trans-tridec-2-enoyl-ACP + H+ + NADH => 12-methyl-tridecanoyl-ACP + NAD+ in the cytosol. 12-methyl-trans-tridec-2-enoyl-ACPNAD+ oxidoreductase (A-specific) (EC 1.3.1.9), encoded by C766_RS0104955.
- 12-methyl-tridecanoyl-ACP + H+ + Malonyl-[acyl-carrier protein] => 14-methyl-3-oxo-pentadecanoyl-ACP + acyl carrier protein + CO2 in the cytosol. 12-methyl-tridecanoyl-ACPmalonyl-[acyl-carrier-protein] C-acyltransferase (decarboxylating) (EC 2.3.1.41), encoded by unknown gene and C766_RS0104820.
- 14-methyl-3-oxo-pentadecanoyl-ACP + H+ + NADPH <=> 14-methyl-3-hydroxy-pentadecanoyl-ACP + NADP+ in the cytosol. 14-methyl-3-oxo-pentadecanoyl-ACPNADP+ oxidoreductase (EC 1.1.1.100), encoded by C766_RS0106085.
- 14-methyl-trans-pentadec-2-enoyl-ACP + H+ + NADH => 14-methyl-pentadecanoyl-ACP + NAD+ in the cytosol. 14-methyl-trans-pentadec-2-enoyl-ACPNAD+ oxidoreductase (A-specific) (EC 1.3.1.9), encoded by C766_RS0104955.
- 4-methyl-trans-pent-2-enoyl-ACP + H+ + NADH => 4-methyl-pentanoyl-ACP + NAD+ in the cytosol. 4-methyl-trans-pent-2-enoyl-ACPNAD+ oxidoreductase (A-specific) (EC 1.3.1.9), encoded by C766_RS0104955.
- 4-methyl-pentanoyl-ACP + H+ + Malonyl-[acyl-carrier protein] => 6-methyl-3-oxo-heptanoyl-ACP + acyl carrier protein + CO2 in the cytosol. 4-methyl-pentanoyl-ACPmalonyl-[acyl-carrier-protein] C-acyltransferase (decarboxylating) (EC 2.3.1.41), encoded by C766_RS0104820 and unknown gene.
- 6-methyl-3-oxo-heptanoyl-ACP + H+ + NADPH <=> 6-methyl-3-hydroxy-heptanoyl-ACP + NADP+ in the cytosol. 6-methyl-3-oxo-heptanoyl-ACPNADP+ oxidoreductase (EC 1.1.1.100), encoded by C766_RS0106085.
- 6-methyl-trans-hept-2-enoyl-ACP + H+ + NADH => 6-methyl-heptanoyl-ACP + NAD+ in the cytosol. 6-methyl-trans-hept-2-enoyl-ACPNAD+ oxidoreductase (A-specific) (EC 1.3.1.9), encoded by C766_RS0104955.
- 6-methyl-heptanoyl-ACP + H+ + Malonyl-[acyl-carrier protein] => 8-methyl-3-oxo-nonanoyl-ACP + acyl carrier protein + CO2 in the cytosol. 6-methyl-heptanoyl-ACPmalonyl-[acyl-carrier-protein] C-acyltransferase (decarboxylating) (EC 2.3.1.41), encoded by unknown gene and C766_RS0104820.
- 8-methyl-3-oxo-nonanoyl-ACP + H+ + NADPH <=> 8-methyl-3-hydroxy-nonanoyl-ACP + NADP+ in the cytosol. 8-methyl-3-oxo-nonanoyl-ACPNADP+ oxidoreductase (EC 1.1.1.100), encoded by C766_RS0106085.
- 8-methyl-trans-non-2-enoyl-ACP + H+ + NADH => 8-methyl-nonanoyl-ACP + NAD+ in the cytosol. 8-methyl-trans-non-2-enoyl-ACPNAD+ oxidoreductase (A-specific) (EC 1.3.1.9), encoded by C766_RS0104955.
- 8-methyl-nonanoyl-ACP + H+ + Malonyl-[acyl-carrier protein] => 10-methyl-3-oxo-undecanoyl-ACP + acyl carrier protein + CO2 in the cytosol. 8-methyl-nonanoyl-ACPmalonyl-[acyl-carrier-protein] C-acyltransferase (decarboxylating) (EC 2.3.1.41), encoded by unknown gene and C766_RS0104820.
- 10-methyl-3-oxo-undecanoyl-ACP + H+ + NADPH <=> 10-methyl-3-hydroxy-undecanoyl-ACP + NADP+ in the cytosol. 10-methyl-3-oxo-undecanoyl-ACPNADP+ oxidoreductase (EC 1.1.1.100), encoded by C766_RS0106085.
- 2-methylcrotonoyl-CoA(4-) + H2O <=> (2S,3S)-3-hydroxy-2-methylbutanoyl-CoA(4-) in the cytosol. 2-Methylprop-2-enoyl-CoA (2-Methylbut-2-enoyl-CoA) (EC 4.2.1.17), encoded by C766_RS0101105.
- (2S,3S)-3-hydroxy-2-methylbutanoyl-CoA(4-) + NAD+ <=> 2-methylacetoacetyl-CoA(4-) + H+ + NADH in the cytosol. 3-hydroxyacyl-CoA dehydrogenase (2-Methylacetoacetyl-CoA) (EC 1.1.1.35), encoded by C766_RS0101105 and (C766_RS0112415 or C766_RS0101105).
- ATP + CoA + tetradecanoate (n-C14:0) => AMP + Diphosphate + Tetradecanoyl-CoA (n-C14:0CoA) in the cytosol. Fatty-Acid- Coenzyme A Ligase (Tetradecanoate) (EC 6.2.1.3), encoded by C766_RS0103180.
- ATP + CoA + Hexadecanoate (n-C16:0) => AMP + Palmitoyl-CoA (n-C16:0CoA) + Diphosphate in the cytosol. C160 Fatty Acid Activation (EC 6.2.1.3), encoded by C766_RS0103180.
- ATP + CoA + Hexadecenoate (n-C16:1) <=> AMP + Hexadecenoyl-CoA (n-C16:1CoA) + Diphosphate in the cytosol. Fatty-Acid- Coenzyme A Ligase (Hexadecenoate), encoded by C766_RS0103180.
- ATP + CoA + octadecanoate (n-C18:0) => AMP + Diphosphate + Stearoyl-CoA (n-C18:0CoA) in the cytosol. C180 Fatty Acid Activation (EC 6.2.1.3), encoded by C766_RS0103180.
- ATP + CoA + octadecenoate (n-C18:1) => AMP + Octadecenoyl-CoA (n-C18:1CoA) + Diphosphate in the cytosol. C181 Fatty Acid Activation (EC 6.2.1.3), encoded by C766_RS0103180.
- ATP + CoA + Fatty acid (Anteiso-C15:0) <=> fa4coa,Anteiso-C15:0 CoA Anteisopentadecanoyl-CoA + AMP + Diphosphate in the cytosol. fatty-acid--CoA ligase (ANTEISO15) (EC 6.2.1.3), encoded by C766_RS0103180.
- ATP + CoA + Fatty acid (Anteiso-C17:0) <=> fa12coa,Anteiso-C17:0 CoA Anteisoheptadecanoyl-CoA + AMP + Diphosphate in the cytosol. fatty-acid--CoA ligase (ANTEISO17) (EC 6.2.1.3), encoded by C766_RS0103180.
- ATP + CoA + Fatty acid (Iso-C14:0) <=> AMP + fa1coa,Iso-C14:0 CoA Isotetradecanoyl-CoA + Diphosphate in the cytosol. fatty-acid--CoA ligase (ISO14) (EC 6.2.1.3), encoded by C766_RS0103180.
- ATP + CoA + Fatty acid (Iso-C15:0) <=> AMP + fa3coa,Iso-C15:0 CoA Isopentadecanoyl-CoA + Diphosphate in the cytosol. fatty-acid--CoA ligase (ISO15) (EC 6.2.1.3), encoded by C766_RS0103180.
- ATP + CoA + Fatty acid (iso-C16:0) <=> AMP + fa6coa,Iso-C16:0 CoA Isohexadecanoyl-CoA + Diphosphate in the cytosol. fatty-acid--CoA ligase (ISO16) (EC 6.2.1.3), encoded by C766_RS0103180.
- ATP + CoA + Fatty acid (Iso-C17:0) <=> AMP + fa11coa, Iso-C17:0 CoA Isoheptadecanoyl-CoA + Diphosphate in the cytosol. fatty-acid--CoA ligase (ISO17) (EC 6.2.1.3), encoded by C766_RS0103180.
- Acetoacetyl-CoA + H+ + NADH <=> (S)-3-hydroxybutanoyl-CoA(4-) + NAD+ in the cytosol. 3-hydroxyacyl-CoA dehydrogenase (acetoacetyl-CoA) (EC 1.1.1.35), encoded by (C766_RS0101105 or C766_RS0112415) and C766_RS0101105.
- 3-Oxohexanoyl-CoA + H+ + NADH <=> (S)-3-Hydroxyhexanoyl-CoA + NAD+ in the cytosol. 3-hydroxyacyl-CoA dehydrogenase (3-oxohexanoyl-CoA) (EC 1.1.1.35), encoded by C766_RS0101105 and (C766_RS0112415 or C766_RS0101105).
- 3-Oxooctanoyl-CoA + H+ + NADH <=> (S)-3-Hydroxyoctanoyl-CoA + NAD+ in the cytosol. 3-hydroxyacyl-CoA dehydrogenase (3-oxooctanoyl-CoA) (EC 1.1.1.35), encoded by (C766_RS0112415 or C766_RS0101105) and C766_RS0101105.
- 3-Oxodecanoyl-CoA + H+ + NADH <=> (S)-3-Hydroxydecanoyl-CoA + NAD+ in the cytosol. 3-hydroxyacyl-CoA dehydrogenase (3-oxodecanoyl-CoA) (EC 1.1.1.35), encoded by (C766_RS0112415 or C766_RS0101105) and C766_RS0101105.
- 3-Oxododecanoyl-CoA + H+ + NADH <=> (S)-3-Hydroxydodecanoyl-CoA + NAD+ in the cytosol. 3-hydroxyacyl-CoA dehydrogenase (3-oxododecanoyl-CoA) (EC 1.1.1.35), encoded by C766_RS0101105 and (C766_RS0101105 or C766_RS0112415).
- 3-Oxotetradecanoyl-CoA + H+ + NADH <=> (S)-3-Hydroxytetradecanoyl-CoA + NAD+ in the cytosol. 3-hydroxyacyl-CoA dehydrogenase (3-oxotetradecanoyl-CoA) (EC 1.1.1.35), encoded by C766_RS0101105 and (C766_RS0101105 or C766_RS0112415).
- 3-oxopalmitoyl-CoA(4-) + H+ + NADH <=> (S)-3-Hydroxyhexadecanoyl-CoA + NAD+ in the cytosol. 3-hydroxyacyl-CoA dehydrogenase (3-oxohexadecanoyl-CoA) (EC 1.1.1.35), encoded by (C766_RS0112415 or C766_RS0101105) and C766_RS0101105.
- (3S)-3-Hydroxyadipyl-CoA + NAD+ => H+ + NADH + 3-Oxoadipyl-CoA in the cytosol. 3-hydroxyadipyl-CoA dehydrogenase (NADH) (EC 1.1.1.35), encoded by C766_RS0101105 and (C766_RS0112415 or C766_RS0101105).
- Acetyl-ACP + H+ + Malonyl-[acyl-carrier protein] => acyl carrier protein + Acetoacetyl-ACP + CO2 in the cytosol. beta-ketoacyl-ACP synthase (EC 2.3.1.41), encoded by C766_RS0104820 and unknown gene.
- Acetoacetyl-ACP + H+ + NADPH <=> (3R)-3-Hydroxyacyl-[acyl-carrier protein] + NADP+ in the cytosol. 3-oxoacyl-[acyl-carrier-protein] reductase (n-C4:0) (EC 1.1.1.100), encoded by C766_RS0106085.
- (3R)-3-Hydroxyacyl-[acyl-carrier protein] => But-2-enoyl-[acyl-carrier protein] + H2O in the cytosol. 3-hydroxyacyl-[acyl-carrier-protein] dehydratase (n-C4:0) (EC 4.2.1.59), no gene assigned.
- But-2-enoyl-[acyl-carrier protein] + H+ + NADH => Butyryl-ACP (n-C4:0ACP) + NAD+ in the cytosol. enoyl-[acyl-carrier-protein] reductase (NADH) (n-C4:0) (EC 1.3.1.9), encoded by C766_RS0104955.
- Butyryl-ACP (n-C4:0ACP) + H+ + Malonyl-[acyl-carrier protein] => 3-Oxohexanoyl-[acyl-carrier protein] + acyl carrier protein + CO2 in the cytosol. 3-oxoacyl-[acyl-carrier-protein] synthase (n-C6:0) (EC 2.3.1.41), encoded by unknown gene and C766_RS0104820.
- 3-Oxohexanoyl-[acyl-carrier protein] + H+ + NADPH <=> (R)-3-Hydroxyhexanoyl-[acyl-carrier protein] + NADP+ in the cytosol. 3-oxoacyl-[acyl-carrier-protein] reductase (n-C6:0) (EC 1.1.1.100), encoded by C766_RS0106085.
- (R)-3-Hydroxyhexanoyl-[acyl-carrier protein] => H2O + trans-Hex-2-enoyl-[acyl-carrier protein] in the cytosol. 3-hydroxyacyl-[acyl-carrier-protein] dehydratase (n-C6:0) (EC 4.2.1.59), no gene assigned.
- H+ + NADH + trans-Hex-2-enoyl-[acyl-carrier protein] => Hexanoyl-ACP (n-C6:0ACP) + NAD+ in the cytosol. enoyl-[acyl-carrier-protein] reductase (NADH) (n-C6:0) (EC 1.3.1.9), encoded by C766_RS0104955.
- H+ + Hexanoyl-ACP (n-C6:0ACP) + Malonyl-[acyl-carrier protein] => 3-Oxooctanoyl-[acyl-carrier protein] + acyl carrier protein + CO2 in the cytosol. 3-oxoacyl-[acyl-carrier-protein] synthase (n-C8:0) (EC 2.3.1.41), encoded by C766_RS0104820 and unknown gene.
- 3-Oxooctanoyl-[acyl-carrier protein] + H+ + NADPH <=> (R)-3-Hydroxyoctanoyl-[acyl-carrier protein] + NADP+ in the cytosol. 3-oxoacyl-[acyl-carrier-protein] reductase (n-C8:0) (EC 1.1.1.100), encoded by C766_RS0106085.
- (R)-3-Hydroxyoctanoyl-[acyl-carrier protein] => H2O + trans-Oct-2-enoyl-[acyl-carrier protein] in the cytosol. 3-hydroxyacyl-[acyl-carrier-protein] dehydratase (n-C8:0) (EC 4.2.1.59), no gene assigned.
- H+ + NADH + trans-Oct-2-enoyl-[acyl-carrier protein] => NAD+ + Octanoyl-ACP (n-C8:0ACP) in the cytosol. enoyl-[acyl-carrier-protein] reductase (NADH) (n-C8:0) (EC 1.3.1.9), encoded by C766_RS0104955.
- H+ + Malonyl-[acyl-carrier protein] + Octanoyl-ACP (n-C8:0ACP) => 3-Oxodecanoyl-[acyl-carrier protein] + acyl carrier protein + CO2 in the cytosol. 3-oxoacyl-[acyl-carrier-protein] synthase (n-C10:0) (EC 2.3.1.41), encoded by unknown gene and C766_RS0104820.
- 3-Oxodecanoyl-[acyl-carrier protein] + H+ + NADPH <=> (R)-3-Hydroxydecanoyl-[acyl-carrier protein] + NADP+ in the cytosol. 3-oxoacyl-[acyl-carrier-protein] reductase (n-C10:0) (EC 1.1.1.100), encoded by C766_RS0106085.
- (R)-3-Hydroxydecanoyl-[acyl-carrier protein] => H2O + trans-Dec-2-enoyl-[acyl-carrier protein] in the cytosol. 3-hydroxyacyl-[acyl-carrier-protein] dehydratase (n-C10:0) (EC 4.2.1.59), no gene assigned.
- H+ + NADH + trans-Dec-2-enoyl-[acyl-carrier protein] => Decanoyl-ACP (n-C10:0ACP) + NAD+ in the cytosol. enoyl-[acyl-carrier-protein] reductase (NADH) (n-C10:0) (EC 1.3.1.9), encoded by C766_RS0104955.
- Decanoyl-ACP (n-C10:0ACP) + H+ + Malonyl-[acyl-carrier protein] => 3-Oxododecanoyl-[acyl-carrier protein] + acyl carrier protein + CO2 in the cytosol. 3-oxoacyl-[acyl-carrier-protein] synthase (n-C12:0) (EC 2.3.1.41), encoded by unknown gene and C766_RS0104820.
- 3-Oxododecanoyl-[acyl-carrier protein] + H+ + NADPH <=> (R)-3-Hydroxydodecanoyl-[acyl-carrier protein] + NADP+ in the cytosol. 3-oxoacyl-[acyl-carrier-protein] reductase (n-C12:0) (EC 1.1.1.100), encoded by C766_RS0106085.
- (R)-3-Hydroxydodecanoyl-[acyl-carrier protein] => H2O + trans-Dodec-2-enoyl-[acyl-carrier protein] in the cytosol. 3-hydroxyacyl-[acyl-carrier-protein] dehydratase (n-C12:0) (EC 4.2.1.59), no gene assigned.
- H+ + NADH + trans-Dodec-2-enoyl-[acyl-carrier protein] => Dodecanoyl-ACP (n-C12:0ACP) + NAD+ in the cytosol. enoyl-[acyl-carrier-protein] reductase (NADH) (n-C12:0) (EC 1.3.1.9), encoded by C766_RS0104955.
- Dodecanoyl-ACP (n-C12:0ACP) + H+ + Malonyl-[acyl-carrier protein] => 3-Oxotetradecanoyl-[acyl-carrier protein] + acyl carrier protein + CO2 in the cytosol. 3-oxoacyl-[acyl-carrier-protein] synthase (n-C14:0) (EC 2.3.1.41), encoded by C766_RS0104820 and unknown gene.
- 3-Oxotetradecanoyl-[acyl-carrier protein] + H+ + NADPH <=> (R)-3-Hydroxytetradecanoyl-[acyl-carrier protein] + NADP+ in the cytosol. 3-oxoacyl-[acyl-carrier-protein] reductase (n-C14:0) (EC 1.1.1.100), encoded by C766_RS0106085.
- (R)-3-Hydroxytetradecanoyl-[acyl-carrier protein] => H2O + trans-Tetradec-2-enoyl-[acyl-carrier protein] in the cytosol. 3-hydroxyacyl-[acyl-carrier-protein] dehydratase (n-C14:0) (EC 4.2.1.59), no gene assigned.
- H+ + NADH + trans-Tetradec-2-enoyl-[acyl-carrier protein] => Myristoyl-ACP (n-C14:0ACP) + NAD+ in the cytosol. enoyl-[acyl-carrier-protein] reductase (NADH) (n-C14:0) (EC 1.3.1.9), encoded by C766_RS0104955.
- H+ + Malonyl-[acyl-carrier protein] + Myristoyl-ACP (n-C14:0ACP) => 3-Oxohexadecanoyl-[acyl-carrier protein] + acyl carrier protein + CO2 in the cytosol. 3-oxoacyl-[acyl-carrier-protein] synthase (n-C16:0) (EC 2.3.1.41), encoded by unknown gene and C766_RS0104820.
- 3-Oxohexadecanoyl-[acyl-carrier protein] + H+ + NADPH <=> R-3-hydroxypalmitoyl-[acyl-carrier protein] + NADP+ in the cytosol. 3-oxoacyl-[acyl-carrier-protein] reductase (n-C16:0) (EC 1.1.1.100), encoded by C766_RS0106085.
- R-3-hydroxypalmitoyl-[acyl-carrier protein] => H2O + trans-Hexadec-2-enoyl-[acyl-carrier protein] in the cytosol. 3-hydroxyacyl-[acyl-carrier-protein] dehydratase (n-C16:0) (EC 4.2.1.59), no gene assigned.
- H+ + NADH + trans-Hexadec-2-enoyl-[acyl-carrier protein] => NAD+ + Palmitoyl-ACP (n-C16:0ACP) in the cytosol. enoyl-[acyl-carrier-protein] reductase (NADH) (n-C16:0) (EC 1.3.1.9), encoded by C766_RS0104955.
- H+ + Malonyl-[acyl-carrier protein] + Palmitoyl-ACP (n-C16:0ACP) => 3-Oxooctadecanoyl-[acyl-carrier protein] + acyl carrier protein + CO2 in the cytosol. 3-oxoacyl-[acyl-carrier-protein] synthase (n-C18:0) (EC 2.3.1.41), encoded by unknown gene and C766_RS0104820.
- 3-Oxooctadecanoyl-[acyl-carrier protein] + H+ + NADPH <=> (R)-3-Hydroxyoctadecanoyl-[acyl-carrier protein] + NADP+ in the cytosol. 3-oxoacyl-[acyl-carrier-protein] reductase (n-C18:0) (EC 1.1.1.100), encoded by C766_RS0106085.
- (R)-3-Hydroxyoctadecanoyl-[acyl-carrier protein] => H2O + trans-octadec-2-enoyl-[acyl-carrier protein] in the cytosol. 3-hydroxyacyl-[acyl-carrier-protein] dehydratase (n-C18:0) (EC 4.2.1.59), no gene assigned.
- H+ + NADH + trans-octadec-2-enoyl-[acyl-carrier protein] => NAD+ + Octadecanoyl-ACP (n-C18:0ACP) in the cytosol. enoyl-[acyl-carrier-protein] reductase (NADH) (n-C18:0) (EC 1.3.1.9), encoded by C766_RS0104955.